Burkholderia.gladioli_8_model (LanCong07/maize): Methionine Metabolism
Organism: Burkholderia gladioli
3 reactions and 2 genes.
The model file names no subsystems; reactions are grouped by the subsystem or pathway that their identifiers have in BiGG, VMH, KEGG or MetaCyc, so a group may be only a fragment of its pathway.

1. Adenosylhomocysteinase (AHCi), EC 3.3.1.1
   S-Adenosyl-L-homocysteine + H2O <=> Adenosine + L-Homocysteine  (cytosol)
   Genes: bin1_SPAdes_re_assembly_contigs_fa_126

2. Methionine synthase (METS), EC 2.1.1.13
   5-Methyltetrahydrofolate + L-Homocysteine => H+ + L-Methionine + 5,6,7,8-Tetrahydrofolate  (cytosol)
   Genes: bin1_SPAdes_re_assembly_contigs_fa_142

3. MS_1
   L-Homocysteine + 5 Methyltetrahydropteroyltri L glutamate C25H36N8O12 <=> Tetrahydropteroyltri L glutamate C24H34N8O12 + L-Methionine  (cytosol)

Genes: bin1_SPAdes_re_assembly_contigs_fa_126, bin1_SPAdes_re_assembly_contigs_fa_142